S_typhimurium_LT2 (behzadk/ParaGEM): Citric Acid Cycle
Organism: an organism or community that the file does not name
13 reactions and 33 genes.
The model file names no subsystems; reactions are grouped by the subsystem or pathway that their identifiers have in BiGG, VMH, KEGG or MetaCyc, so a group may be only a fragment of its pathway.

1. Fumarate reductase (FRD2)
   Fumarate + Menaquinol 8 -> Menaquinone 8 + Succinate  (cytosol)
   Genes: AAL23163_1 and AAL23164_1 and AAL23165_1 and AAL23166_1

2. Succinyl-CoA synthetase (ADP-forming) (SUCOAS), EC 6.2.1.5
   ATP + CoA + Succinate <-> ADP + Phosphate + Succinyl-CoA  (cytosol)
   Genes: AAL19682_1 and AAL19683_1

3. Fumarate reductase (FRD3), EC 1.3.99.1
   2-Demethylmenaquinol 8 + Fumarate -> 2-Demethylmenaquinone 8 + Succinate  (cytosol)
   Genes: AAL23163_1 and AAL23164_1 and AAL23165_1 and AAL23166_1

4. Fumarase (FUM), EC 4.2.1.2
   Fumarate + H2O <-> L-Malate  (cytosol)
   Genes: AAL20388_2 or AAL20389_1 or AAL23124_1 or (AAL19700_1 and AAL19701_1)

5. Malate dehydrogenase (MDH), EC 1.1.1.37
   L-Malate + NAD+ <-> H+ + NADH + Oxaloacetate  (cytosol)
   Genes: AAL21824_1 or AAL22228_1

6. Citrate synthase (CS), EC 2.3.3.3
   Acetyl-CoA + H2O + Oxaloacetate -> Citrate + CoA + H+  (cytosol)
   Genes: AAL19674_1

7. Aconitase (ACONT), EC 4.2.1.3
   Citrate <-> Isocitrate  (cytosol)
   Genes: AAL19122_1 or AAL20630_1

8. Aconitase (half-reaction B, Isocitrate hydro-lyase) (ACONTb), EC 4.2.1.3
   Cis-Aconitate + H2O <-> Isocitrate  (cytosol)
   Genes: AAL19122_1 or AAL20630_1

9. Isocitrate dehydrogenase (NADP) (ICDHyr), EC 1.1.1.42
   Isocitrate + NADP+ <-> 2-Oxoglutarate + CO2 + NADPH  (cytosol)
   Genes: AAL20167_1

10. 2-Oxogluterate dehydrogenase (AKGDH), EC 2.3.1.61
   2-Oxoglutarate + CoA + NAD+ -> CO2 + NADH + Succinyl-CoA  (cytosol)
   Genes: AAL19118_1 and AAL19680_1 and AAL19681_1

11. Aconitase (half-reaction A, Citrate hydro-lyase) (ACONTa), EC 4.2.1.3
   Citrate <-> Cis-Aconitate + H2O  (cytosol)
   Genes: AAL19122_1 or AAL20630_1

12. Citrate lyase (CITL), EC 4.1.3.6
   Citrate -> Acetate + Oxaloacetate  (cytosol)
   Genes: AAL21994_1 or (AAL19572_1 and AAL19573_1 and AAL19574_1) or (AAL19023_1 and AAL19024_1 and AAL19025_1 and AAL19026_1) or (AAL19026_1 and AAL19572_1 and AAL19573_1 and AAL19574_1) or (AAL19571_1 and AAL19572_1 and AAL19573_1 and AAL19574_1)

13. Succinate dehydrogenase (SUCD1), EC 1.3.5.1
   FADH2 + Fumarate -> FAD + Succinate  (cytosol)
   Genes: AAL19676_1 and AAL19677_1 and AAL19678_1 and AAL19679_1